Glucosinolate biosynthesis in Bifidobacterium animalis subsp. animalis (strain ATCC 25527 / DSM 20104 / JCM 1190 / R101-8)
Subsystem of Path2Models BMID000000142217, a genome-scale metabolic model of Bifidobacterium animalis subsp. animalis (strain ATCC 25527 / DSM 20104 / JCM 1190 / R101-8). It holds 3 reactions and 2 genes.
The model assigns no subsystems; reactions are grouped by the KEGG pathway of their KEGG reaction, so a group may be only a fragment of its pathway. Arrows are two-way because the pipeline did not curate directions.

1. L-Valine:2-oxoglutarate aminotransferase, EC 2.6.1.42, 2.6.1.6
   3-methyl-2-oxobutanoate + L-glutamate <-> L-valine zwitterion + 2-oxoglutarate  (intracellular)
   Genes: BANAN_04480 or BANAN_04190

2. L-Isoleucine:2-oxoglutarate aminotransferase, EC 2.6.1.42, 2.6.1.67
   2-oxoglutarate + L-isoleucine zwitterion <-> (S)-3-methyl-2-oxovalerate + L-glutamate  (intracellular)
   Genes: BANAN_04480

3. L-Leucine:2-oxoglutarate aminotransferase, EC 2.6.1.42, 2.6.1.6, 2.6.1.67
   4-methyl-2-oxopentanoate + L-glutamate <-> L-leucine zwitterion + 2-oxoglutarate  (intracellular)
   Genes: BANAN_04480